Folate metabolism in Streptococcus mutans TCI 400
Subsystem of AGORA2 Streptococcus mutans TCI 400, a genome-scale metabolic model of Streptococcus mutans TCI 400, version 2.01. It holds 27 reactions and 28 genes.

- chorismate + L-glutamine => 4-amino-4-deoxychorismate + L-glutamate in the cytosol. 4-amino-4-deoxychorismate synthase (EC 2.6.1.85), encoded by K3Y_RS0102340 or K3Y_RS0102340 or WP_002267270.1.
- 4-amino-4-deoxychorismate => 4-Aminobenzoate + H+ + Pyruvate in the cytosol. 4-aminobenzoate synthase (EC 4.1.3.38), encoded by WP_002266860.1.
- 2-Amino-4-hydroxy-6-hydroxymethyl-7,8-dihydropteridine + 4-Aminobenzoate => Dihydropteroate + H2O in the cytosol. dihydropteroate synthase (EC 2.5.1.15), encoded by (K3Y_RS0104245 or folP [WP_002262833.1]) or WP_019322191.1.
- ATP + Dihydropteroate + L-glutamate => ADP + 7,8-Dihydrofolate + H+ + phosphate in the cytosol. dihydrofolate synthase (EC 6.3.2.12), encoded by (I6L88_RS04505 [WP_002262831.1] or K3Y_RS0104235 or K3Y_RS0103680) and (K3Y_RS0104235 or K3Y_RS0103680).
- 7,8-Dihydrofolate + NADP+ <=> Folate + NADPH in the cytosol. dihydrofolate reductase (EC 1.5.1.3), encoded by WP_002271091.1 or K3Y_RS0104150.
- 7,8-Dihydrofolate + H+ + NADPH <=> NADP+ + 5,6,7,8-Tetrahydrofolate in the cytosol. Dihydrofolate Reductase (EC 1.5.1.3), encoded by K3Y_RS0104150 or WP_002271091.1.
- 5-formyltetrahydrofolate(2-) + L-glutamate <=> H+ + N-Formyl-L-glutamate + 5,6,7,8-Tetrahydrofolate in the cytosol. 5-Formyltetrahydrofolate:L-glutamate N-formiminotransferase, encoded by K3Y_RS0102085 or fmt [WP_002263042.1].
- ATP + L-glutamate + 5,6,7,8-Tetrahydrofolate => ADP + H+ + phosphate + Tetrahydrofolyl-[Glu](2) in the cytosol. TetrahydrofolateL-glutamate gamma-ligase (ADP-forming) (EC 6.3.2.17), encoded by (I6L88_RS04505 [WP_002262831.1] or K3Y_RS0104235 or K3Y_RS0103680) and (K3Y_RS0103680 or K3Y_RS0104235).
- ATP + Formate + 5,6,7,8-Tetrahydrofolate => 10-Formyltetrahydrofolate + ADP + phosphate in the cytosol. Formate-Tetrahydrofolate Ligase (EC 6.3.2.17), encoded by WP_002271193.1 or K3Y_RS0104765.
- 10-Formyltetrahydrofolate + ATP + 4 L-glutamate => 10-formyltetrahydrofolate-[Glu](5) + ADP + 3 H2O + H+ + phosphate in the cytosol. Folylpolyglutamate Synthetase (10Fthf) (EC 6.3.2.17), encoded by (K3Y_RS0104235 or K3Y_RS0103680) and (K3Y_RS0103680 or K3Y_RS0104235 or I6L88_RS04505 [WP_002262831.1]).
- H2O + 5,10-Methenyltetrahydrofolate <=> 10-Formyltetrahydrofolate + H+ in the cytosol. Methenyltetrahydrofolate Cyclohydrolase (EC 3.5.4.9), encoded by (WP_002271193.1 or K3Y_RS0104765) or (K3Y_RS0102515 and K3Y_RS0102515).
- 5-Formiminotetrahydrofolate + L-glutamate <=> N-Formimidoyl-L-glutamate + H+ + 5,6,7,8-Tetrahydrofolate in the cytosol. Glutamate formiminotransferase (EC 2.1.2.5) @ Glutamate formyltransferase, encoded by K3Y_RS0102085 or fmt [WP_002263042.1].
- Glycine + NAD+ + 5,6,7,8-Tetrahydrofolate => CO2 + 5,10-Methylenetetrahydrofolate + NADH + Ammonium in the cytosol. Glycine Cleavage System (EC 2.1.2.10), encoded by WP_002267558.1 or K3Y_RS0100190.
- 5-Methyltetrahydrofolate + NADP+ <=> 2 H+ + 5,10-Methylenetetrahydrofolate + NADPH in the cytosol. methylenetetrahydrofolate reductase NADPH2 (EC 1.5.1.20), encoded by K3Y_RS0103845.
- 5,10-Methylenetetrahydrofolate + NADP+ <=> 5,10-Methenyltetrahydrofolate + NADPH in the cytosol. Methylenetetrahydrofolate Dehydrogenase (NADP) (EC 1.5.1.5), encoded by K3Y_RS0102515 and K3Y_RS0102515.
- 5-formyltetrahydrofolate(2-) + H+ <=> H2O + 5,10-Methenyltetrahydrofolate in the cytosol. aminomethyltransferase, encoded by WP_002267558.1 or K3Y_RS0100190.
- N2-Formyl-N1-(5-phospho-D-ribosyl)glycinamide + 2 H+ + 5,6,7,8-Tetrahydrofolate <=> N1-(5-Phospho-D-ribosyl)glycinamide + H2O + 5,10-Methenyltetrahydrofolate in the cytosol. rxn03005, encoded by WP_002267558.1 or K3Y_RS0100190.
- 2-Amino-4-hydroxy-6-hydroxymethyl-7,8-dihydropteridine diphosphate + 4-Aminobenzoate => Dihydropteroate + Diphosphate in the cytosol. dihydropteroate synthase (EC 2.5.1.15), encoded by (K3Y_RS0104245 or folP [WP_002262833.1]) or WP_019322191.1.
- 7,8-dihydroneopterin 3-triphosphate(4-) + 3 H2O => Dihydroneopterin + 2 H+ + 3 phosphate in the cytosol. alkaline phosphatase (Dihydroneopterin) (EC 3.1.3.1), encoded by I6L88_RS05345 [WP_002267402.1].
- Dihydroneopterin => 2-Amino-4-hydroxy-6-hydroxymethyl-7,8-dihydropteridine + glycolaldehyde in the cytosol. dihydroneopterin aldolase (EC 4.1.2.25), encoded by K3Y_RS0104250 or folB [WP_002262834.1].
- 2-Amino-4-hydroxy-6-hydroxymethyl-7,8-dihydropteridine + ATP => 2-Amino-4-hydroxy-6-hydroxymethyl-7,8-dihydropteridine diphosphate + AMP + H+ in the cytosol. 2-amino-4-hydroxy-6-hydroxymethyldihydropteridine diphosphokinase (EC 2.7.6.3), encoded by K3Y_RS0104255.
- meso-2,6-Diaminoheptanedioate + H2O + NADP+ <=> H+ + L-2-Amino-6-oxopimelate + NADPH + Ammonium in the cytosol. Meso-diaminopimelate D-dehydrogenase (EC 1.4.1.16), encoded by WP_002263849.1.
- 5-formyltetrahydrofolate(2-) + ATP => ADP + 5,10-Methenyltetrahydrofolate + phosphate in the cytosol. 5-Formethyltetrahydrofolate Cyclo-Ligase (EC 6.3.3.2), encoded by (K3Y_RS0101330 or WP_002268013.1) or I6L88_RS03365 [WP_002269127.1].
- GTP + H2O => Formamidopyrimidine nucleoside triphosphate in the cytosol. GTP 7, 8-8, 9-Dihydrolase (EC 3.5.4.16), encoded by K3Y_RS0104240.
- Formamidopyrimidine nucleoside triphosphate + H2O => 2,5-Diaminopyrimidine nucleoside triphosphate + Formate + H+ in the cytosol. Formamidopyrimidine Nucleoside Triphosphate 7, 8-8, 9-Dihydrolase (EC 3.5.4.16), encoded by K3Y_RS0104240.
- 2,5-Diaminopyrimidine nucleoside triphosphate => 2,5-Diamino-6-(5-triphosphoryl-3,4-trihydroxy-2-oxopentyl)- amino-4-oxopyrimidine in the cytosol. GTP 7, 8-8, 9-Dihydrolase (EC 3.5.4.16), encoded by K3Y_RS0104240.
- 7,8-dihydroneopterin 3-triphosphate(4-) + H2O => 2,5-Diamino-6-(5-triphosphoryl-3,4-trihydroxy-2-oxopentyl)- amino-4-oxopyrimidine in the cytosol. 2-Amino-4-Hydroxy-6- (Erythro-1, 2, 3-Trihydroxypropyl) Dihydropteridine Triphosphate 7, 8-8, 9-Dihydrolase (EC 3.5.4.16), encoded by K3Y_RS0104240.

Genes: K3Y_RS0102085, fmt, WP_002266860.1, K3Y_RS0102340, WP_002267270.1, I6L88_RS05345, WP_002263849.1, WP_002271091.1, K3Y_RS0104150, I6L88_RS04505, K3Y_RS0104235, K3Y_RS0103680, K3Y_RS0104250, folB, K3Y_RS0104245, folP, WP_019322191.1, WP_002267558.1, K3Y_RS0100190, K3Y_RS0101330, WP_002268013.1, I6L88_RS03365, WP_002271193.1, K3Y_RS0104765, K3Y_RS0104255, K3Y_RS0103845, K3Y_RS0102515, K3Y_RS0104240